One subsystem of 626522.11 (emmamglass/ProbioticsAndWomensHealth), a genome-scale metabolic model of Alloprevotella tannerae ATCC 51259: 16 reactions and 16 genes.
The model file names no subsystems; reactions are grouped by the subsystem or pathway that their identifiers have in BiGG, VMH, KEGG or MetaCyc, so a group may be only a fragment of its pathway.
Identifiers like mpl:Mpal_1220 are KEGG genes, often of other species, which seem to stand in for this genome's matching genes.

1. Serine Acetyltransferase, EC 2.3.1.30
   Acetyl-CoA + L-Serine ⇌ O-Acetyl-L-serine + CoA  (cytosol)
   Genes: mpl:Mpal_1220 or ccx:COCOR_06306

2. Cysteine Synthase, EC 2.5.1.47, 2.5.1.65
   H2S + O-Acetyl-L-serine → Acetate + L-Cysteine  (cytosol)
   Genes: pfla:Pflav_073950

3. CGT, EC 2.6.1.1, 2.6.1.3
   Mercaptopyruvate + L-Glutamate ⇌ 2-Oxoglutarate + L-Cysteine  (cytosol)
   Genes: pdi:BDI_2026

4. L-Cysteate:2-oxoglutarate aminotransferase, EC 2.6.1.1
   L-Cysteate + 2-Oxoglutarate ⇌ 3-Sulfopyruvate + L-Glutamate  (cytosol)
   Genes: pdi:BDI_2026

5. 3-Sulfino-L-Alanine:2-Oxoglutarate Aminotransferase, EC 2.6.1.1
   3-Sulfinoalanine + 2-Oxoglutarate ⇌ 3-Sulfinopyruvate + L-Glutamate  (cytosol)
   Genes: pdi:BDI_2026

6. (R)-2-hydroxyacid:NAD+ oxidoreductase, EC 1.1.1.272, 1.1.1.337
   (2R)-3-Sulfolactate + NAD ⇌ NADH + H+ + 3-Sulfopyruvate  (cytosol)
   Genes: toh:BCB71_04030

7. L-Cysteine Hydrogen-Sulfide-Lyase (Deaminating; Pyruvate-Forming), EC 4.1.99.1, 4.4.1.1, 4.4.1.28
   H2O + L-Cysteine → NH3 + Pyruvate + H+ + H2S  (cytosol)
   Genes: pje:CRM71_05600 or mvu:Metvu_0638

8. L-Cystine L-Cysteine-Lyase (Deaminating), EC 4.4.1.1, 4.4.1.8
   L-Cystine + H2O ⇌ Thiocysteine + NH3 + Pyruvate  (cytosol)
   Genes: pje:CRM71_05600

9. 5'-methylthioadenosine nucleosidase, EC 3.2.2.16, 3.2.2.9
   5-Methylthioadenosine + H2O ⇌ 5-Methylthio-D-ribose + Adenine  (cytosol)
   Genes: dys:G7050_09900

10. S-Adenosyl-L-homocysteine homocysteinylribohydrolase, EC 3.2.2.9
   H2O + S-Adenosyl-homocysteine ⇌ S-Ribosylhomocysteine + Adenine  (cytosol)
   Genes: dys:G7050_09900

11. S-(5-deoxy-D-ribos-5-yl)-L-homocysteine homocysteine-lyase[(4S)-4,5-dihydroxypentan-2,3-dione-forming], EC 4.4.1.21
   S-Ribosylhomocysteine → N-(3-Oxododecanoyl)homoserine lactone + Homocysteine  (cytosol)
   Genes: pfus:ADJ77_07760

12. 5-Methyltetrahydrofolate:L-homocysteine S-methyltransferase, EC 2.1.1.13
   5-Methyltetrahydrofolate + Homocysteine ⇌ L-Methionine + Tetrahydrofolate  (cytosol)
   Genes: daa:AKL17_2636

13. Methionine Adenosyltransferase, EC 2.5.1.6
   H2O + ATP + L-Methionine → Phosphate + PPi + S-Adenosyl-L-methionine + H+  (cytosol)
   Genes: pfus:ADJ77_10425 or alq:C7Y71_006310

14. DNA (cytosine-5-)-methyltransferase, EC 2.1.1.37
   S-Adenosyl-L-methionine + DNA cytosine ⇌ S-Adenosyl-homocysteine + DNA 5-methylcytosine + H+  (cytosol)
   Genes: non:NOS3756_10690 or oni:Osc7112_3140 or ank:AnaeK_3948

15. Beta-cystathionase, EC 4.4.1.8
   (2R)-2-azaniumyl-4-{[(2R)-2-azaniumyl-2-carboxylatoethyl]sulfanyl}butanoate + H2O → NH3 + Pyruvate + Homocysteine  (cytosol)
   Genes: pje:CRM71_05600

16. L-Serine hydro-lyase (deaminating), EC 4.3.1.17
   L-Serine ⇌ Dehydroalanine + H2O  (cytosol)
   Genes: alq:C7Y71_002285

Subsystem: Cysteine and methionine metabolism